De Novo Triacylglycerol Biosynthesis TG(i-22:0/a-13:0/12:0) (SMP0041957, PW042861)

Organism: Homo sapiens
Category: Metabolite Pathway / Metabolic

Description:
A triglyceride (TG, triacylglycerol, TAG, or triacylglyceride) is an ester derived from glycerol and three fatty acids. Triglycerides are the main constituents of body fat in humans and other animals, as well as vegetable fat. They are also present in the blood to enable the bidirectional transference of adipose fat and blood glucose from the liver, and are a major component of human skin oils. (Wikipedia) De novo biosynthesis of triglycerides is also known as the phosphatidic acid pathway, and it is mainly associated with the liver and adipose tissue. All membrane-localized enzymes are coloured dark green in the image. First, dihydroxyacetone phosphate (or glycerone phosphate) from glycolysis is used by the cytosolic enzyme glycerol-3-phosphate dehydrogenase [NAD(+)] to synthesize sn-glycerol 3-phosphate. Second, the mitochondrial outer membrane enzyme glycerol-3-phosphate acyltransferase esterifies an acyl-group to the sn-1 position of sn-glycerol 3-phosphate to form 1-acyl-sn-glycerol 3-phosphate (lysophosphatidic acid or LPA). The next three steps are localized to the endoplasmic reticulum membrane. The enzyme 1-acyl-sn-glycerol-3-phosphate acyltransferase converts LPA into phosphatidic acid (1,2-diacyl-sn-glycerol 3-phosphate) by esterifying an acyl-group to the sn-2 position of the glycerol backbone. Next, magnesium-dependent phosphatidate phosphatase catalyzes the conversion of phosphatidic acid into diacylglycerol. Last, the enzyme diacylglycerol O-acyltransferase synthesizes triacylglycerol from diacylglycerol and a fatty acyl-CoA.

Steps:
1. NADH + Dihydroxyacetone phosphate + Hydrogen Ion => NAD + Glycerol 3-phosphate; catalyst: Glycerol-3-phosphate dehydrogenase [NAD(+)], cytoplasmic (GPD1)
2. Isodocosanoyl-CoA + Glycerol 3-phosphate => Coenzyme A + LPA(i-22:0/0:0); catalyst: Glycerol-3-phosphate acyltransferase 1, mitochondrial (GPAM)
3. Anteisotridecanoyl-CoA + LPA(i-22:0/0:0) => Coenzyme A + PA(i-22:0/a-13:0); catalyst: 1-acyl-sn-glycerol-3-phosphate acyltransferase alpha (AGPAT1)
4. PA(i-22:0/a-13:0) + Water => DG(i-22:0/a-13:0/0:0) + Phosphate; catalyst: Phosphatidate phosphatase LPIN1 (LPIN1)
5. Lauroyl-CoA + DG(i-22:0/a-13:0/0:0) => Coenzyme A + TG(i-22:0/a-13:0/12:0); catalyst: Diacylglycerol O-acyltransferase 1 (DGAT1)

Linked pathways:
Glycolysis via Dihydroxyacetone phosphate

Proteins:
Glycerol-3-phosphate acyltransferase 1, mitochondrial (GPAM, Q9HCL2); Glycerol-3-phosphate dehydrogenase [NAD(+)], cytoplasmic (GPD1, P21695); 1-acyl-sn-glycerol-3-phosphate acyltransferase alpha (AGPAT1, Q99943); Diacylglycerol O-acyltransferase 1 (DGAT1, O75907); Phosphatidate phosphatase LPIN1 (LPIN1, Q14693)

Metabolites:
Anteisotridecanoyl-CoA; Coenzyme A; DG(i-22:0/a-13:0/0:0); Dihydroxyacetone phosphate; Glycerol 3-phosphate; Hydrogen Ion; Isodocosanoyl-CoA; LPA(i-22:0/0:0); Lauroyl-CoA; NAD; NADH; PA(i-22:0/a-13:0); Phosphate; TG(i-22:0/a-13:0/12:0); Water

References:
PMID 18238778, PMID 21873652, PMID 16214399, PMID 8944226, PMID 24549054, PMID 7772607, PMID 14702039, PMID 17974005